Porphyrin and chlorophyll metabolism in an organism or community that the file does not name
Subsystem of FNEB7-bin-2_model_KBase_model (celawson87/reverseEcology), a genome-scale metabolic model of an organism or community that the file does not name. It holds 5 reactions and 5 genes.
The model file names no subsystems; reactions are grouped by the subsystem or pathway that their identifiers have in BiGG, VMH, KEGG or MetaCyc, so a group may be only a fragment of its pathway.

1. L-Glutamate:tRNA(Glu) ligase (AMP-forming), EC 6.1.1.17, 6.1.1.24
   ATP + L-Glutamate + tRNA-Glu => PPi + AMP + H+ + L-Glutamyl-tRNA-Glu  (cytosol_0)
   Genes: FNEB7-bin-2.genome.CDS.1915

2. (S)-4-Amino-5-oxopentanoate 4,5-aminomutase, EC 5.4.3.8
   5-Aminolevulinate <=> L-Glutamate1-semialdehyde  (cytosol_0)
   Genes: FNEB7-bin-2.genome.CDS.2435

3. protoheme IX farnesyltransferase, EC 2.5.1.-
   H2O + Heme + Farnesyldiphosphate <=> PPi + H+ + hemeO  (cytosol_0)
   Genes: FNEB7-bin-2.genome.CDS.1619

4. cobalt precorrin 5A acylhydrolase, EC 3.7.1.12
   H2O + Cobalt-precorrin 5 <=> Acetaldehyde + Cobalt-precorrin 5B  (cytosol_0)
   Genes: FNEB7-bin-2.genome.CDS.1480

5. Coproporphyrinogen:oxygen oxidoreductase(decarboxylating), EC 1.3.3.3
   O2 + 2 H+ + CoproporphyrinogenIII <=> 2 H2O + 2 CO2 + ProtoporphyrinogenIX  (cytosol_0)
   Genes: FNEB7-bin-2.genome.CDS.1907

Genes: FNEB7-bin-2.genome.CDS.1915, FNEB7-bin-2.genome.CDS.2435, FNEB7-bin-2.genome.CDS.1619, FNEB7-bin-2.genome.CDS.1480, FNEB7-bin-2.genome.CDS.1907